Oribacterium_sp._P6A1_[OrispP6A1_FD]-draft (thh32/MiMiC2): glucosinolate biosynthesis from tyrosine
Organism: Oribacterium sp. P6A1
7 reactions and 4 genes.

- H2O + L-Cysteine -> H+ + NH3 + Pyruvate + H2S in the cytosol. L-Cysteine hydrogen-sulfide-lyase (deaminating; pyruvate-forming) (EC 4.4.1.1, 4.2.1.15), encoded by scaffold00001_21183_19894 or scaffold00010_11908_10769 or scaffold00010_40759_39485 or scaffold00010_13127_11967.
- H2O + L-Cystine <-> NH3 + Pyruvate + Thiocysteine in the cytosol. L-Cystine L-Cysteine-lyase (deaminating) (EC 4.4.1.1, 4.2.1.15), encoded by scaffold00001_21183_19894 or scaffold00010_11908_10769 or scaffold00010_40759_39485 or scaffold00010_13127_11967.
- H2O + Cystathionine -> NH3 + Pyruvate + Homocysteine in the cytosol. Cystathionine L-homocysteine-lyase (deaminating) (EC 4.4.1.13, 4.4.1.6, 4.4.1.8), encoded by scaffold00010_13127_11967.
- H2O + Selenocystathionine -> NH3 + Pyruvate + Selenohomocysteine in the cytosol. Selenocystathionine L-homocysteine-lyase (deaminating) (EC 4.4.1.13, 4.4.1.6, 4.4.1.8), encoded by scaffold00010_13127_11967.
- H2O + H+ + S-Alkyl-L-cysteine -> NH3 + Pyruvate + Alkyl thiol in the cytosol. S-Alkyl-L-cysteine alkylthiol-lyase (deaminating) (EC 4.4.1.13, 4.4.1.6, 4.4.1.8), encoded by scaffold00010_13127_11967.
- H2O + H+ + S-Aryl-L-cysteine -> NH3 + Pyruvate + RSH in the cytosol. RS-CH2-CH(NH3+)COO- thiol-lyase (deaminating) (EC 4.4.1.13, 4.4.1.6, 4.4.1.8), encoded by scaffold00010_13127_11967.
- H2O + (2R)-2-azaniumyl-4-{[(2R)-2-azaniumyl-2-carboxylatoethyl]sulfanyl}butanoate -> NH3 + Pyruvate + Homocysteine in the cytosol. L-cystathionine L-homocysteine-lyase (deaminating; pyruvate-forming) (EC 4.4.1.13, 4.4.1.6, 4.4.1.8), encoded by scaffold00010_13127_11967.